Butanoate metabolism in Staphylococcus haemolyticus JCSC1435
Subsystem of 279808.8 (emmamglass/PATHGENN), a genome-scale metabolic model of Staphylococcus haemolyticus JCSC1435. It holds 5 reactions and 4 genes.
The model file names no subsystems; reactions are grouped by the subsystem or pathway that their identifiers have in BiGG, VMH, KEGG or MetaCyc, so a group may be only a fragment of its pathway.
Identifiers like swa:A284_02130 are KEGG genes, often of other species, which seem to stand in for this genome's matching genes.

reaction | equation | compartment | EC | gene rule | PMID
(S,S)-Butane-2,3-diol:NAD+ oxidoreductase | (S,S)-2,3-Butanediol + NAD <-> NADH + H+ + ACTN | cytosol | 1.1.1.76 | swa:A284_02130 or npn:JI59_08405 | -
Acetoin:NAD+ oxidoreductase | ACTN + NAD <-> DTYL + NADH + H+ | cytosol | 1.1.1.-, 1.1.1.304, 1.1.1.5 | swa:A284_02130 or npn:JI59_08405 | -
(R)-Acetoin:NAD+ oxidoreductase | (-)-acetoin + NAD <-> NADH + H+ + DTYL | cytosol | 1.1.1.303 | sha:SH0605 | -
(R,R)-Butane-2,3-diol:NAD+ oxidoreductase | BDOH + NAD <-> NADH + H+ + ACTN | cytosol | 1.1.1.4 | sha:SH0605 | -
(S)-2-Hydroxy-2-Methyl-3-Oxobutanoate Carboxy-Lyase | H+ + (2S)-2-hydroxy-2-methyl-3-oxobutanoate -> CO2 + (-)-acetoin | cytosol | 4.1.1.5 | sha:SH0462 | -